Oscillatoria-nigro-viridis (paromita98/RECONSTRUCTION-OF-GENOME-SCALE-METABOLIC-MODEL): brassinolide biosynthesis II
Organism: an organism or community that the file does not name
4 reactions.

reaction | equation | compartment | EC | gene rule | PMID
rxn41954_c0: 3beta-hydroxycholanate 3-dehydrogenase (NAD+) forming isoLCA | NAD + Isolithocholate <=> H+ + NADH + 3-Oxo-5beta-cholanate | cytosol | 1.1.1.391 | - | -
rxn42689_c0: 3beta-hydroxycholanate 3-dehydrogenase (NADP+) forming isoLCA | NADP + Isolithocholate <=> H+ + NADPH + 3-Oxo-5beta-cholanate | cytosol | 1.1.1.393 | - | -
rxn42927_c0: 3beta-hydroxycholanate 3-dehydrogenase (NAD+) forming isoDCA | NAD + 3beta,12alpha-dihydroxy-5beta-cholan-24-oate <=> H+ + NADH + (5beta,12alpha)-12-hydroxy-3-oxocholan-24-oate | cytosol | - | - | -
rxn48035_c0: 3beta-hydroxycholanate 3-dehydrogenase (NADP+) forming isoDCA | NADP + 3beta,12alpha-dihydroxy-5beta-cholan-24-oate <=> H+ + NADPH + (5beta,12alpha)-12-hydroxy-3-oxocholan-24-oate | cytosol | 1.1.1.393 | - | -